Pathway: Metabolic pathways - Mycobacterium intracellulare ATCC 13950 (part 7 of 9)
KEGG pathway mia01100
Organism: Mycobacterium intracellulare ATCC 13950 (Prokaryotes > Bacteria > Actinomycetota > Mycobacterium)
Genes are placed on KEGG's reference pathway by orthology. The organism may not use every step.

Further reactions:
L-Cysteine + [Enzyme]-cysteine <=> [Enzyme]-S-sulfanylcysteine. [Enzyme]-cysteine + L-Cysteine <=> [Enzyme]-S-sulfanylcysteine + L-Alanine (R07460, EC 2.8.1.7). Catalysed by cysteine desulfurase: OCU_37010.
3-Sulfino-L-alanine <=> Hypotaurine. 3-Sulfino-L-alanine <=> Hypotaurine + CO2 (R02466, EC 4.1.1.15). Catalysed by glutamate decarboxylase: OCU_42380.
Taurine <=> L-Cysteate. L-Cysteate <=> Taurine + CO2 (R01682, EC 4.1.1.15). Catalysed by glutamate decarboxylase: OCU_42380.
Phosphoenolpyruvate <=> Pyruvate. Nucleoside triphosphate + Pyruvate <=> NDP + Phosphoenolpyruvate (R02320, EC 2.7.1.40). Catalysed by pyruvate kinase: OCU_30030.
Phosphoenolpyruvate <=> Enolpyruvoyl-2-diphospho-5'-guanosine. Phosphoenolpyruvate + GTP <=> Enolpyruvoyl-2-diphospho-5'-guanosine + Diphosphate (R12646, EC 2.7.7.105). Catalysed by 2-phospho-L-lactate/phosphoenolpyruvate guanylyltransferase: OCU_36560.
Enolpyruvoyl-2-diphospho-5'-guanosine <=> Dehydro coenzyme F420-0. Enolpyruvoyl-2-diphospho-5'-guanosine + 7,8-Didemethyl-8-hydroxy-5-deazariboflavin <=> GMP + Dehydro coenzyme F420-0 (R12648, EC 2.7.8.28). Catalysed by LPPG:FO 2-phospho-L-lactate transferase: OCU_40740.
Dehydro coenzyme F420-0 <=> Coenzyme F420-0. Coenzyme F420-0 + FMN <=> Dehydro coenzyme F420-0 + Reduced FMN (R12720, EC 1.3.8.17). Catalysed by dehydro coenzyme F420 reductase / coenzyme F420-0:L-glutamate ligase / coenzyme F420-1:gamma-L-glutamate ligase: OCU_40750.
Oxaloacetate <=> L-Aspartate. L-Aspartate + H2O + Oxygen <=> Oxaloacetate + Ammonia + Hydrogen peroxide (R00357, EC 1.4.3.16). Catalysed by L-aspartate oxidase: OCU_30230.
2-Oxoglutarate <=> Succinyl-CoA. 2-Oxoglutarate + CoA + NAD+ <=> Succinyl-CoA + CO2 + NADH + H+ (R08549, EC 1.2.1.105). Catalysed by dihydrolipoyl dehydrogenase: OCU_45540; multifunctional 2-oxoglutarate metabolism enzyme: OCU_12900.
D-Glutamate <=> D-Glutamine. D-Glutamine + H2O <=> D-Glutamate + Ammonia (R01579, EC 3.5.1.2). Catalysed by phosphoribosylformylglycinamidine synthase subunit PurQ / glutaminase: OCU_06330.
(3S)-Citramalyl-CoA <=> (S)-2-Methylmalate. Succinyl-CoA + (S)-2-Methylmalate <=> Succinate + (3S)-Citramalyl-CoA (R03154, EC 2.8.3.22). Catalysed by itaconate CoA-transferase: OCU_14780.
Lanosterol <=> 4,4-Dimethyl-5alpha-cholesta-8,14,24-trien-3beta-ol. Lanosterol + 6 Reduced ferredoxin + 6 H+ + 3 Oxygen <=> 4,4-Dimethyl-5alpha-cholesta-8,14,24-trien-3beta-ol + Formate + 6 Oxidized ferredoxin + 4 H2O (R12323, EC 1.14.15.36). Catalysed by sterol 14alpha-demethylase: OCU_06050.
Succinate semialdehyde <=> 2,4-Dihydroxyhept-2-enedioate. Succinate semialdehyde + Pyruvate <=> 2,4-Dihydroxyhept-2-enedioate (R01647, EC 4.1.2.52). Catalysed by 4-hydroxy-2-oxoheptanedioate aldolase: OCU_14470, OCU_19520, OCU_49390.
2-Hydroxy-2,4-pentadienoate <=> 2-Hydroxy-6-oxonona-2,4-diene-1,9-dioate. 2-Hydroxy-2,4-pentadienoate + Succinate <=> 2-Hydroxy-6-oxonona-2,4-diene-1,9-dioate + H2O (R02603, EC 3.7.1.14). Catalysed by 2-hydroxy-6-oxonona-2,4-dienedioate hydrolase: OCU_07340, OCU_07950.
2-Hydroxy-2,4-pentadienoate <=> 2-Hydroxy-6-oxoocta-2,4,7-trienoate. 2-Hydroxy-6-oxoocta-2,4,7-trienoate + H2O <=> 2-Hydroxy-2,4-pentadienoate + Acrylic acid (R05362, EC 3.7.1.9). Catalysed by 2-hydroxymuconate-semialdehyde hydrolase: OCU_07410.
2-Methylpropanoyl-CoA <=> 2-Methylprop-2-enoyl-CoA. 2-Methylpropanoyl-CoA + Acceptor <=> 2-Methylprop-2-enoyl-CoA + Reduced acceptor (R02661, EC 1.3.8.5, 1.3.8.7). Catalysed by acyl-CoA dehydrogenase: OCU_00330, OCU_02740, OCU_07730, OCU_09620, OCU_13800, OCU_14350, OCU_28540, OCU_37780, OCU_38670, OCU_38760, OCU_46770, OCU_48470, OCU_49640; short-chain 2-methylacyl-CoA dehydrogenase: OCU_17600.
2-Methylprop-2-enoyl-CoA <=> (S)-3-Hydroxyisobutyryl-CoA. 2-Methylprop-2-enoyl-CoA + H2O <=> (S)-3-Hydroxyisobutyryl-CoA (R04224, EC 4.2.1.17). Catalysed by enoyl-CoA hydratase: OCU_10980, OCU_17660, OCU_31480, OCU_37380; 3-hydroxyacyl-CoA dehydrogenase / enoyl-CoA hydratase / 3-hydroxybutyryl-CoA epimerase: OCU_08540.
(S)-3-Hydroxyisobutyrate <=> (S)-Methylmalonate semialdehyde. (S)-3-Hydroxyisobutyrate + NAD+ <=> (S)-Methylmalonate semialdehyde + NADH + H+ (R05066, EC 1.1.1.31). Catalysed by 3-hydroxyisobutyrate dehydrogenase: OCU_07840, OCU_42860.
(S)-Methylmalonate semialdehyde <=> Propanoyl-CoA. (S)-Methylmalonate semialdehyde + CoA + NAD+ <=> Propanoyl-CoA + CO2 + NADH + H+ (R00935, EC 1.2.1.27). Catalysed by malonate-semialdehyde dehydrogenase (acetylating) / methylmalonate-semialdehyde dehydrogenase: OCU_13490, OCU_42840.
(S)-Methylmalonate semialdehyde <=> Methylmalonate. (S)-Methylmalonate semialdehyde + NAD+ + H2O <=> Methylmalonate + NADH + H+ (R03869, EC 1.2.1.3). Catalysed by aldehyde dehydrogenase (NAD+): OCU_06090, OCU_08010, OCU_08200, OCU_11780, OCU_12460, OCU_13130, OCU_13910, OCU_14740, OCU_17300, OCU_19220, OCU_33900, OCU_48610, OCU_49670, OCU_50240.
(S)-Methylmalonate semialdehyde <=> L-3-Aminoisobutanoate. L-3-Aminoisobutanoate + 2-Oxoglutarate <=> (S)-Methylmalonate semialdehyde + L-Glutamate (R04188, EC 2.6.1.22). Catalysed by 4-aminobutyrate aminotransferase / (S)-3-amino-2-methylpropionate transaminase / 5-aminovalerate transaminase: OCU_32960.
2-Methylpropanoyl-CoA <=> [Dihydrolipoyllysine-residue (2-methylpropanoyl)transferase] S-(2-methylpropanoyl)dihydrolipoyllysine. 2-Methylpropanoyl-CoA + Enzyme N6-(dihydrolipoyl)lysine <=> CoA + [Dihydrolipoyllysine-residue (2-methylpropanoyl)transferase] S-(2-methylpropanoyl)dihydrolipoyllysine (R02662, EC 2.3.1.168). Catalysed by 2-oxoisovalerate dehydrogenase E2 component (dihydrolipoyl transacylase): OCU_17650.
D-Phenylalanine <=> Phenylpyruvate. D-Phenylalanine + H2O + Quinone <=> Phenylpyruvate + Ammonia + Hydroquinone (R01374, EC 1.4.5.1). Catalysed by D-amino-acid dehydrogenase: OCU_19790.
2-Phenylacetamide <=> Phenylacetic acid. 2-Phenylacetamide + H2O <=> Phenylacetic acid + Ammonia (R02540, EC 3.5.1.4). Catalysed by amidase: OCU_05890, OCU_15590, OCU_20260, OCU_35820.
Phenylacetic acid <=> Phenylacetaldehyde. Phenylacetaldehyde + NAD+ + H2O <=> Phenylacetic acid + NADH + H+ (R02536, EC 1.2.1.39). Catalysed by phenylacetaldehyde dehydrogenase: OCU_20860, OCU_25790.
L-Phenylalanine <=> 2-Phenylacetamide. L-Phenylalanine + Oxygen <=> 2-Phenylacetamide + CO2 (R00698, EC 1.11.1.21). Catalysed by catalase-peroxidase: OCU_25660.
4-Hydroxyphenylacetaldehyde <=> 4-Hydroxyphenylacetate. 4-Hydroxyphenylacetaldehyde + NAD+ + H2O <=> 4-Hydroxyphenylacetate + NADH + H+ (R02695, EC 1.2.1.39). Catalysed by phenylacetaldehyde dehydrogenase: OCU_20860, OCU_25790.
Mandelonitrile <=> Prunasin. Prunasin + H2O <=> Mandelonitrile + D-Glucose (R02558, EC 3.2.1.21). Catalysed by beta-glucosidase: OCU_49060.
Prunasin <=> Amygdalin. Prunasin + D-Glucose <=> Amygdalin + H2O (R02985, EC 3.2.1.21). Catalysed by beta-glucosidase: OCU_49060.
Quercetin <=> Isoquercitrin. Isoquercitrin + H2O <=> Quercetin + beta-D-Glucose (R13065, EC 3.2.1.21). Catalysed by beta-glucosidase: OCU_49060.
4-Coumaryl alcohol <=> p-Hydroxyphenyl lignin (R04007, EC 1.11.1.21). Catalysed by catalase-peroxidase: OCU_25660.
Coniferyl alcohol <=> Guaiacyl lignin (R02596, EC 1.11.1.21). Catalysed by catalase-peroxidase: OCU_25660.
Sinapyl alcohol <=> Syringyl lignin (R03919, EC 1.11.1.21). Catalysed by catalase-peroxidase: OCU_25660.
Itaconate <=> Itaconyl-CoA. ATP + Itaconate + CoA <=> ADP + Orthophosphate + Itaconyl-CoA (R02404, EC 6.2.1.5). Catalysed by succinyl-CoA synthetase alpha subunit: OCU_09460; succinyl-CoA synthetase beta subunit: OCU_09450.
Itaconate <=> Itaconyl-CoA. Succinyl-CoA + Itaconate <=> Succinate + Itaconyl-CoA (R02407, EC 2.8.3.-). Catalysed by itaconate CoA-transferase: OCU_14780.
D-Fructose 6-phosphate <=> D-Fructose 1,6-bisphosphate. Diphosphate + D-Fructose 6-phosphate <=> Orthophosphate + D-Fructose 1,6-bisphosphate (R00764, EC 2.7.1.90). Catalysed by ATP-dependent phosphofructokinase / diphosphate-dependent phosphofructokinase: OCU_36810.
GTP <=> GMP. GTP + H2O <=> GMP + Diphosphate (R00426, EC 3.6.1.9). Catalysed by nucleoside triphosphate diphosphatase: OCU_10510.
GTP <=> Guanosine 3'-diphosphate 5'-triphosphate. ATP + GTP <=> AMP + Guanosine 3'-diphosphate 5'-triphosphate (R00429, EC 2.7.6.5). Catalysed by GTP diphosphokinase / guanosine-3',5'-bis(diphosphate) 3'-diphosphatase: OCU_32890.
Guanosine 3'-diphosphate 5'-triphosphate <=> Guanosine 3',5'-bis(diphosphate). Guanosine 3'-diphosphate 5'-triphosphate + H2O <=> Guanosine 3',5'-bis(diphosphate) + Orthophosphate (R03409, EC 3.6.1.11, 3.6.1.40). Catalysed by exopolyphosphatase / guanosine-5'-triphosphate,3'-diphosphate pyrophosphatase: OCU_10560, OCU_45220.
Guanosine 3',5'-bis(diphosphate) <=> GDP. Guanosine 3',5'-bis(diphosphate) + H2O <=> GDP + Diphosphate (R00336, EC 3.1.7.2). Catalysed by GTP diphosphokinase / guanosine-3',5'-bis(diphosphate) 3'-diphosphatase: OCU_32890.
GDP <=> GTP. GTP + Pyruvate <=> GDP + Phosphoenolpyruvate (R00430, EC 2.7.1.40). Catalysed by pyruvate kinase: OCU_30030.
GTP <=> 3',5'-Cyclic GMP. GTP <=> 3',5'-Cyclic GMP + Diphosphate (R00434, EC 4.6.1.1). Catalysed by adenylate cyclase: OCU_04350, OCU_11230, OCU_13480, OCU_15610, OCU_29940, OCU_38350.
Guanosine <=> Guanine. Guanosine + H2O <=> Guanine + D-Ribose (R01677, EC 3.2.2.1). Catalysed by purine nucleosidase: OCU_41990.
Guanine <=> GMP. GMP + Diphosphate <=> Guanine + 5-Phospho-alpha-D-ribose 1-diphosphate (R01229, EC 2.4.2.8). Catalysed by hypoxanthine phosphoribosyltransferase: OCU_04470.
Xanthosine <=> Xanthine. Xanthosine + H2O <=> Xanthine + D-Ribose (R02143, EC 3.2.2.1). Catalysed by purine nucleosidase: OCU_41990.
Xanthine <=> Xanthosine 5'-phosphate. Xanthosine 5'-phosphate + Diphosphate <=> Xanthine + 5-Phospho-alpha-D-ribose 1-diphosphate (R02142, EC 2.4.2.8). Catalysed by hypoxanthine phosphoribosyltransferase: OCU_04470.
Xanthosine <=> Xanthine. Xanthosine + Orthophosphate <=> Xanthine + alpha-D-Ribose 1-phosphate (R02297, EC 2.4.2.1). Catalysed by purine-nucleoside phosphorylase: OCU_41420.
1,7-Dimethylxanthine <=> 5-Acetylamino-6-formylamino-3-methyluracil (R07940, EC 2.3.1.5). Catalysed by arylamine N-acetyltransferase: OCU_05080.
dGTP <=> dGMP. dGTP + H2O <=> dGMP + Diphosphate (R01855, EC 3.6.1.-). Catalysed by XTP/dITP diphosphohydrolase: OCU_16420.
dGTP <=> Deoxyguanosine. dGTP + H2O <=> Deoxyguanosine + Triphosphate (R01856, EC 3.1.5.1). Catalysed by dGTPase: OCU_20360.
Deoxyguanosine <=> Guanine. Deoxyguanosine + Orthophosphate <=> Guanine + 2-Deoxy-D-ribose 1-phosphate (R01969, EC 2.4.2.1). Catalysed by purine-nucleoside phosphorylase: OCU_41420.
Dihydrofolate <=> Folate. Dihydrofolate + NAD+ <=> Folate + NADH + H+ (R02235, EC 1.5.1.3). Catalysed by dihydrofolate reductase: OCU_34810.
Folate <=> Tetrahydrofolate. Tetrahydrofolate + 2 NAD+ <=> Folate + 2 NADH + 2 H+ (R00937, EC 1.5.1.3). Catalysed by dihydrofolate reductase: OCU_34810.
Folinic acid <=> 5,10-Methenyltetrahydrofolate. ATP + Folinic acid + H+ <=> ADP + Orthophosphate + 5,10-Methenyltetrahydrofolate (R02301, EC 6.3.3.2). Catalysed by 5-formyltetrahydrofolate cyclo-ligase: OCU_09750.
Tetrahydrofolate <=> 10-Formyltetrahydrofolate. L-Methionyl-tRNA + 10-Formyltetrahydrofolate <=> Tetrahydrofolate + N-Formylmethionyl-tRNA (R03940, EC 2.1.2.9). Catalysed by methionyl-tRNA formyltransferase: OCU_32110.
Tetrahydrofolate <=> 5,10-Methenyltetrahydrofolate. 5'-Phosphoribosylglycinamide + 5,10-Methenyltetrahydrofolate + H2O <=> 5'-Phosphoribosyl-N-formylglycinamide + Tetrahydrofolate (R04326, EC 2.1.2.2). Catalysed by phosphoribosylglycinamide formyltransferase 1: OCU_09510.
Folate <=> Tetrahydrofolate. Tetrahydrofolate + 2 NADP+ <=> Folate + 2 NADPH + 2 H+ (R00940, EC 1.5.1.3). Catalysed by dihydrofolate reductase: OCU_34810.
Dihydrofolate <=> Folate. Dihydrofolate + NADP+ <=> Folate + NADPH + H+ (R02236, EC 1.5.1.3). Catalysed by dihydrofolate reductase: OCU_34810.
L-Methionine <=> Methanethiol. O-Acetyl-L-homoserine + Methanethiol <=> L-Methionine + Acetate (R00651, EC 2.5.1.49). Catalysed by O-acetylhomoserine (thiol)-lyase: OCU_41720.
Thiosulfate <=> Sulfite. Thiosulfate + Cyanide ion <=> Sulfite + Thiocyanate (R01931, EC 2.8.1.1). Catalysed by thiosulfate/3-mercaptopyruvate sulfurtransferase: OCU_06660, OCU_21380, OCU_41110.
Adenylyl sulfate <=> P1,P4-Bis(5'-adenosyl)tetraphosphate. Adenylyl sulfate + ATP <=> Sulfate + P1,P4-Bis(5'-adenosyl)tetraphosphate (R01618, EC 2.7.7.53). Catalysed by ATP adenylyltransferase: OCU_33170, OCU_51150.
AMP <=> Adenosine. ATP + Adenosine <=> ADP + AMP (R00185, EC 2.7.1.20). Catalysed by adenosine kinase: OCU_22580.
Adenosine <=> Adenine. Adenosine + H2O <=> Adenine + D-Ribose (R01245, EC 3.2.2.1). Catalysed by purine nucleosidase: OCU_41990.
Adenosine <=> Adenine. Adenosine + Orthophosphate <=> Adenine + alpha-D-Ribose 1-phosphate (R01561, EC 2.4.2.1). Catalysed by purine-nucleoside phosphorylase: OCU_41420; purine-nucleoside/S-methyl-5'-thioadenosine phosphorylase / adenosine deaminase: OCU_23080.
AMP <=> Adenine. AMP + Diphosphate <=> Adenine + 5-Phospho-alpha-D-ribose 1-diphosphate (R00190, EC 2.4.2.7). Catalysed by adenine phosphoribosyltransferase: OCU_32900.
P1,P4-Bis(5'-adenosyl)tetraphosphate <=> ADP. ADP + ATP <=> Orthophosphate + P1,P4-Bis(5'-adenosyl)tetraphosphate (R00126, EC 2.7.7.53). Catalysed by ATP adenylyltransferase: OCU_33170, OCU_51150.
ATP <=> AMP. ATP + H2O <=> AMP + Diphosphate (R00087, EC 3.6.1.9). Catalysed by nucleoside triphosphate diphosphatase: OCU_10510.
ATP <=> 3',5'-Cyclic AMP. ATP <=> 3',5'-Cyclic AMP + Diphosphate (R00089, EC 4.6.1.1). Catalysed by adenylate cyclase: OCU_04350, OCU_11230, OCU_13480, OCU_15610, OCU_29940, OCU_38350.
dATP <=> dADP. dATP + Pyruvate <=> dADP + Phosphoenolpyruvate (R01138, EC 2.7.1.40). Catalysed by pyruvate kinase: OCU_30030.
dADP <=> dAMP. ATP + dAMP <=> ADP + dADP (R01547, EC 2.7.4.3). Catalysed by adenylate kinase: OCU_43000.
Deoxyadenosine <=> Deoxyinosine. Deoxyadenosine + H2O <=> Deoxyinosine + Ammonia (R02556, EC 3.5.4.4). Catalysed by adenosine deaminase: OCU_41510.
Deoxyadenosine <=> Adenine. Deoxyadenosine + Orthophosphate <=> Adenine + 2-Deoxy-D-ribose 1-phosphate (R02557, EC 2.4.2.1). Catalysed by purine-nucleoside phosphorylase: OCU_41420.
Methanesulfonic acid <=> Sulfite. Methanesulfonic acid + Reduced FMN + Oxygen <=> FMN + Sulfite + H2O + Formaldehyde (R10206, EC 1.14.14.34, 1.14.14.5). Catalysed by alkanesulfonate monooxygenase: OCU_32530, OCU_44920.
Methanethiol <=> Dimethyl sulfide. S-Adenosyl-L-methionine + Methanethiol <=> S-Adenosyl-L-homocysteine + Dimethyl sulfide (R11546, EC 2.1.1.334). Catalysed by methanethiol S-methyltransferase: OCU_40500.
Cob(I)yrinate a,c diamide <=> Adenosyl cobyrinate a,c diamide. Cob(I)yrinate a,c diamide + ATP <=> Adenosyl cobyrinate a,c diamide + Triphosphate (R05220, EC 2.5.1.17). Catalysed by cob(I)alamin adenosyltransferase: OCU_16130; cob(I)alamin adenosyltransferase: OCU_35370.
1-(5'-Phosphoribosyl)-5-amino-4-imidazolecarboxamide <=> 5-Amino-4-imidazolecarboxyamide. 1-(5'-Phosphoribosyl)-5-amino-4-imidazolecarboxamide + Diphosphate <=> 5-Amino-4-imidazolecarboxyamide + 5-Phospho-alpha-D-ribose 1-diphosphate (R04378, EC 2.4.2.7). Catalysed by adenine phosphoribosyltransferase: OCU_32900.
Inosine <=> Hypoxanthine. Inosine + H2O <=> Hypoxanthine + D-Ribose (R01770, EC 3.2.2.1). Catalysed by purine nucleosidase: OCU_41990.
Hypoxanthine <=> Deoxyinosine. Deoxyinosine + Orthophosphate <=> Hypoxanthine + 2-Deoxy-D-ribose 1-phosphate (R02748, EC 2.4.2.1). Catalysed by purine-nucleoside phosphorylase: OCU_41420.
IMP <=> Hypoxanthine. IMP + Diphosphate <=> Hypoxanthine + 5-Phospho-alpha-D-ribose 1-diphosphate (R01132, EC 2.4.2.8). Catalysed by hypoxanthine phosphoribosyltransferase: OCU_04470.
IMP <=> GMP. IMP + Ammonia + NADP+ <=> GMP + NADPH + H+ (R01134, EC 1.7.1.7). Catalysed by GMP reductase: OCU_26900.
Dimethylallyl diphosphate <=> tRNA containing 6-isopentenyladenosine. Dimethylallyl diphosphate + tRNA adenine <=> Diphosphate + tRNA containing 6-isopentenyladenosine (R01122, EC 2.5.1.75). Catalysed by tRNA dimethylallyltransferase: OCU_34520.
3-Methyl-2-oxobutanoic acid <=> L-Valine. L-Valine + Pyruvate <=> 3-Methyl-2-oxobutanoic acid + L-Alanine (R01215, EC 2.6.1.66). Catalysed by alanine-synthesizing transaminase: OCU_46970.
3-Methyl-2-oxobutanoic acid <=> [Dihydrolipoyllysine-residue (2-methylpropanoyl)transferase] S-(2-methylpropanoyl)dihydrolipoyllysine. 3-Methyl-2-oxobutanoic acid + Enzyme N6-(lipoyl)lysine <=> [Dihydrolipoyllysine-residue (2-methylpropanoyl)transferase] S-(2-methylpropanoyl)dihydrolipoyllysine + CO2 (R01701, EC 1.2.4.4). Catalysed by 2-oxoisovalerate dehydrogenase E1 component subunit alpha: OCU_17630; 2-oxoisovalerate dehydrogenase E1 component subunit beta: OCU_17640.
2-Oxobutanoate <=> 2-(alpha-Hydroxypropyl)thiamine diphosphate. 2-Oxobutanoate + Thiamin diphosphate <=> 2-(alpha-Hydroxypropyl)thiamine diphosphate + CO2 (R10996, EC 1.2.4.4). Catalysed by 2-oxoisovalerate dehydrogenase E1 component subunit alpha: OCU_17630; 2-oxoisovalerate dehydrogenase E1 component subunit beta: OCU_17640.
2-(alpha-Hydroxypropyl)thiamine diphosphate <=> Enzyme N6-(S-propyldihydrolipoyl)lysine. 2-(alpha-Hydroxypropyl)thiamine diphosphate + Enzyme N6-(lipoyl)lysine <=> Enzyme N6-(S-propyldihydrolipoyl)lysine + Thiamin diphosphate (R10997, EC 1.2.4.4). Catalysed by 2-oxoisovalerate dehydrogenase E1 component subunit alpha: OCU_17630; 2-oxoisovalerate dehydrogenase E1 component subunit beta: OCU_17640.
(S)-3-Methyl-2-oxopentanoic acid <=> [Dihydrolipoyllysine-residue (2-methylpropanoyl)transferase] S-(2-methylbutanoyl)dihydrolipoyllysine. (S)-3-Methyl-2-oxopentanoic acid + Enzyme N6-(lipoyl)lysine <=> [Dihydrolipoyllysine-residue (2-methylpropanoyl)transferase] S-(2-methylbutanoyl)dihydrolipoyllysine + CO2 (R04225, EC 1.2.4.4). Catalysed by 2-oxoisovalerate dehydrogenase E1 component subunit alpha: OCU_17630; 2-oxoisovalerate dehydrogenase E1 component subunit beta: OCU_17640.
(S)-2-Methylbutanoyl-CoA <=> [Dihydrolipoyllysine-residue (2-methylpropanoyl)transferase] S-(2-methylbutanoyl)dihydrolipoyllysine. (S)-2-Methylbutanoyl-CoA + Enzyme N6-(dihydrolipoyl)lysine <=> CoA + [Dihydrolipoyllysine-residue (2-methylpropanoyl)transferase] S-(2-methylbutanoyl)dihydrolipoyllysine (R03174, EC 2.3.1.168). Catalysed by 2-oxoisovalerate dehydrogenase E2 component (dihydrolipoyl transacylase): OCU_17650.
D-Fructose <=> D-Fructose 6-phosphate. ATP + D-Fructose <=> ADP + D-Fructose 6-phosphate (R00760, EC 2.7.1.4). Catalysed by fructokinase: OCU_09280.
D-Fructose 1-phosphate <=> Glycerone phosphate. D-Fructose 1-phosphate <=> Glycerone phosphate + D-Glyceraldehyde (R02568, EC 4.1.2.13). Catalysed by fructose-bisphosphate aldolase, class I: OCU_51030; fructose-bisphosphate aldolase, class II: OCU_46680.
alpha-D-Glucose <=> beta-D-Glucose (R01602, EC 5.1.3.3). Catalysed by aldose 1-epimerase: OCU_46820.
beta-D-Glucose <=> beta-D-Glucose 6-phosphate. ATP + beta-D-Glucose <=> ADP + beta-D-Glucose 6-phosphate (R01600, EC 2.7.1.2). Catalysed by glucokinase: OCU_43800.
beta-D-Glucose <=> beta-D-Glucose 6-phosphate. Polyphosphate + beta-D-Glucose <=> Polyphosphate + beta-D-Glucose 6-phosphate (R02187, EC 2.7.1.63). Catalysed by polyphosphate glucokinase: OCU_34260.
CTP <=> CMP. CTP + H2O <=> CMP + Diphosphate (R00515, EC 3.6.1.9, 3.6.1.-). Catalysed by nucleoside triphosphate diphosphatase: OCU_10510; nucleoside triphosphate pyrophosphatase: OCU_41100.
Cytidine <=> Uridine. Cytidine + H2O <=> Uridine + Ammonia (R01878, EC 3.5.4.5). Catalysed by cytidine deaminase: OCU_41530.
Uracil <=> Cytosine. Cytosine + H2O <=> Uracil + Ammonia (R00974, EC 3.5.4.1). Catalysed by cytosine/creatinine deaminase: OCU_21930.
CDP <=> CMP. ATP + CMP <=> ADP + CDP (R00512, EC 2.7.4.25). Catalysed by CMP/dCMP kinase: OCU_28980.
dCTP <=> dUTP. dCTP + H2O <=> dUTP + Ammonia (R02325, EC 3.5.4.13). Catalysed by dCTP deaminase: OCU_47090.
dUDP <=> dUMP. ATP + dUMP <=> ADP + dUDP (R02098, EC 2.7.4.9). Catalysed by dTMP kinase: OCU_40600.
D-Proline <=> 1-Pyrroline-2-carboxylate. D-Proline + Oxygen <=> 1-Pyrroline-2-carboxylate + Hydrogen peroxide (R02894, EC 1.4.3.3). Catalysed by D-amino-acid oxidase: OCU_26140.
L-Serine <=> L-Cysteine. L-Serine + Hydrogen sulfide <=> L-Cysteine + H2O (R00891, EC 4.2.1.22). Catalysed by cystathionine beta-synthase: OCU_11050.
L-Serine <=> 5,10-Methylenetetrahydromethanopterin. L-Serine + 5,6,7,8-Tetrahydromethanopterin <=> 5,10-Methylenetetrahydromethanopterin + Glycine + H2O (R09099, EC 2.1.2.1). Catalysed by glycine hydroxymethyltransferase: OCU_11190.
Chitobiose <=> N-Acetyl-D-glucosamine. Chitobiose + H2O <=> 2 N-Acetyl-D-glucosamine (R00022, EC 3.2.1.52). Catalysed by beta-N-acetylhexosaminidase: OCU_48260.
Uroporphyrinogen I <=> Coproporphyrinogen I. Uroporphyrinogen I <=> Coproporphyrinogen I + 4 CO2 (R04972, EC 4.1.1.37). Catalysed by uroporphyrinogen decarboxylase: OCU_34060.
Protoporphyrin <=> Magnesium protoporphyrin. ATP + Protoporphyrin + Magnesium cation + H2O <=> ADP + Orthophosphate + Magnesium protoporphyrin + 2 H+ (R03877, EC 6.6.1.1). Catalysed by magnesium chelatase subunit D: OCU_35380; magnesium chelatase subunit I: OCU_09540.
Heme <=> Heme O. Heme + H2O + trans,trans-Farnesyl diphosphate <=> Heme O + Diphosphate (R07411, EC 2.5.1.141). Catalysed by heme o synthase: OCU_31690.
Heme O <=> Heme A. Heme O + H2O + 2 Acceptor <=> Heme A + 2 Reduced acceptor (R07412, EC 1.17.99.9). Catalysed by heme a synthase: OCU_31670.
Hydroxyproline <=> L-1-Pyrroline-3-hydroxy-5-carboxylate. Hydroxyproline + NAD+ <=> L-1-Pyrroline-3-hydroxy-5-carboxylate + NADH + H+ (R03291, EC 1.5.1.2). Catalysed by pyrroline-5-carboxylate reductase: OCU_45180.
Hydroxyproline <=> L-1-Pyrroline-3-hydroxy-5-carboxylate. Hydroxyproline + NADP+ <=> L-1-Pyrroline-3-hydroxy-5-carboxylate + NADPH + H+ (R03293, EC 1.5.1.2). Catalysed by pyrroline-5-carboxylate reductase: OCU_45180.
alpha-D-Ribose 1-phosphate <=> D-Ribose 5-phosphate (R01057, EC 5.4.2.2). Catalysed by phosphoglucomutase: OCU_38110.
UMP <=> UTP. UTP + H2O <=> UMP + Diphosphate (R00662, EC 3.6.1.9, 3.6.1.-). Catalysed by nucleoside triphosphate diphosphatase: OCU_10510; nucleoside triphosphate pyrophosphatase: OCU_41100.
UMP <=> Uracil. UMP + Diphosphate <=> Uracil + 5-Phospho-alpha-D-ribose 1-diphosphate (R00966, EC 2.4.2.9). Catalysed by pyrimidine operon attenuation protein / uracil phosphoribosyltransferase: OCU_32310.
Thiamin diphosphate <=> Thiamin monophosphate. Thiamin diphosphate + H2O <=> Thiamin monophosphate + Orthophosphate (R00615, EC 3.6.1.-). Catalysed by ribosome biogenesis GTPase / thiamine phosphate phosphatase: OCU_40380.
Thiamin diphosphate <=> Thiamin triphosphate. Thiamin diphosphate + ADP <=> Thiamin triphosphate + AMP (R11319, EC 2.7.4.3). Catalysed by adenylate kinase: OCU_43000.
Inositol 1-phosphate <=> myo-Inositol. Inositol 1-phosphate + H2O <=> myo-Inositol + Orthophosphate (R01185, EC 3.1.3.25). Catalysed by myo-inositol-1(or 4)-monophosphatase: OCU_30150, OCU_34250, OCU_43520.
1-Phosphatidyl-D-myo-inositol <=> Phosphatidyl-myo-inositol monomannoside. GDP-D-mannose + 1-Phosphatidyl-D-myo-inositol <=> GDP + Phosphatidyl-myo-inositol monomannoside (R12038, EC 2.4.1.345). Catalysed by phosphatidyl-myo-inositol alpha-mannosyltransferase: OCU_33140.
Phosphatidyl-myo-inositol monomannoside <=> Triacylated phosphatidyl-myo-inositol monomannoside. Acyl-CoA + Phosphatidyl-myo-inositol monomannoside <=> CoA + Triacylated phosphatidyl-myo-inositol monomannoside (R12039, EC 2.3.1.265). Catalysed by phosphatidylinositol dimannoside acyltransferase: OCU_33150.
Triacylated phosphatidyl-myo-inositol monomannoside <=> Triacylated phosphatidyl-myo-inositol dimannoside. GDP-D-mannose + Triacylated phosphatidyl-myo-inositol monomannoside <=> GDP + Triacylated phosphatidyl-myo-inositol dimannoside (R12041, EC 2.4.1.346). Catalysed by phosphatidyl-myo-inositol dimannoside synthase: OCU_22740.
Triacylated phosphatidyl-myo-inositol dimannoside <=> Triacylated phosphatidyl-myo-inositol trimannoside. GDP-D-mannose + Triacylated phosphatidyl-myo-inositol dimannoside <=> GDP + Triacylated phosphatidyl-myo-inositol trimannoside (R11994, EC 2.4.1.-). Catalysed by alpha-1,6-mannosyltransferase: OCU_21390.
Phosphatidyl-myo-inositol monomannoside <=> Phosphatidyl-myo-inositol dimannoside. GDP-D-mannose + Phosphatidyl-myo-inositol monomannoside <=> GDP + Phosphatidyl-myo-inositol dimannoside (R12040, EC 2.4.1.346). Catalysed by phosphatidyl-myo-inositol dimannoside synthase: OCU_22740.
Phosphatidyl-myo-inositol dimannoside <=> Triacylated phosphatidyl-myo-inositol dimannoside. Acyl-CoA + Phosphatidyl-myo-inositol dimannoside <=> CoA + Triacylated phosphatidyl-myo-inositol dimannoside (R12042, EC 2.3.1.265). Catalysed by phosphatidylinositol dimannoside acyltransferase: OCU_33150.
Menaquinone <=> Menaquinol. Menaquinone + H+ + NADH <=> Menaquinol + NAD+ (R02964, EC 1.6.5.2). Catalysed by NAD(P)H dehydrogenase (quinone): OCU_36720.
2-Polyprenyl-6-methoxy-1,4-benzoquinone <=> 2-Polyprenyl-3-methyl-6-methoxy-1,4-benzoquinone. 2-Polyprenyl-6-methoxy-1,4-benzoquinone + S-Adenosyl-L-methionine <=> 2-Polyprenyl-3-methyl-6-methoxy-1,4-benzoquinone + S-Adenosyl-L-homocysteine (R08774). Catalysed by demethylmenaquinone methyltransferase / 2-methoxy-6-polyprenyl-1,4-benzoquinol methylase: OCU_44420.
Links Ubiquinol and Ubiquinone. 2 Ubiquinol + Oxygen + 4 H+ <=> 2 Ubiquinone + 2 H2O + 4 H+ (R11325, EC 7.1.1.7). Catalysed by cytochrome bd ubiquinol oxidase subunit I: OCU_29960, ubiquinol; cytochrome bd ubiquinol oxidase subunit II: ubiquinol, OCU_29970.
L-Homocysteine <=> L-Methionine. S-Methyl-L-methionine + L-Homocysteine <=> 2 L-Methionine (R11063, EC 2.1.1.10). Catalysed by homocysteine S-methyltransferase: OCU_17950.
meso-2,6-Diaminoheptanedioate <=> UDP-N-acetylmuramoyl-L-alanyl-gamma-D-glutamyl-meso-2,6-diaminopimelate. ATP + UDP-N-acetylmuramoyl-L-alanyl-D-glutamate + meso-2,6-Diaminoheptanedioate <=> ADP + Orthophosphate + UDP-N-acetylmuramoyl-L-alanyl-gamma-D-glutamyl-meso-2,6-diaminopimelate (R02788, EC 6.3.2.13). Catalysed by UDP-N-acetylmuramoyl-L-alanyl-D-glutamate--2,6-diaminopimelate ligase: OCU_22990.
UDP-N-acetylmuramoyl-L-alanyl-gamma-D-glutamyl-meso-2,6-diaminopimelate <=> UDP-N-acetylmuramoyl-L-alanyl-D-glutamyl-6-carboxy-L-lysyl-D-alanyl-D-alanine. ATP + UDP-N-acetylmuramoyl-L-alanyl-gamma-D-glutamyl-meso-2,6-diaminopimelate + D-Alanyl-D-alanine <=> ADP + Orthophosphate + UDP-N-acetylmuramoyl-L-alanyl-D-glutamyl-6-carboxy-L-lysyl-D-alanyl-D-alanine (R04617, EC 6.3.2.10). Catalysed by UDP-N-acetylmuramoyl-tripeptide--D-alanyl-D-alanine ligase: OCU_23000.
UDP-N-acetylmuramoyl-L-alanyl-D-glutamyl-6-carboxy-L-lysyl-D-alanyl-D-alanine <=> Undecaprenyl-diphospho-N-acetylmuramoyl-L-alanyl-D-glutamyl-meso-2,6-diaminopimeloyl-D-alanyl-D-alanine. UDP-N-acetylmuramoyl-L-alanyl-D-glutamyl-6-carboxy-L-lysyl-D-alanyl-D-alanine + di-trans,poly-cis-Undecaprenyl phosphate <=> UMP + Undecaprenyl-diphospho-N-acetylmuramoyl-L-alanyl-D-glutamyl-meso-2,6-diaminopimeloyl-D-alanyl-D-alanine (R05630, EC 2.7.8.13). Catalysed by phospho-N-acetylmuramoyl-pentapeptide-transferase: OCU_23010.
Undecaprenyl-diphospho-N-acetylmuramoyl-L-alanyl-D-glutamyl-meso-2,6-diaminopimeloyl-D-alanyl-D-alanine <=> Undecaprenyl-diphospho-N-acetylmuramoyl-(N-acetylglucosamine)-L-alanyl-D-glutamyl-meso-2,6-diaminopimeloyl-D-alanyl-D-alanine. Undecaprenyl-diphospho-N-acetylmuramoyl-L-alanyl-D-glutamyl-meso-2,6-diaminopimeloyl-D-alanyl-D-alanine + UDP-N-acetyl-alpha-D-glucosamine <=> Undecaprenyl-diphospho-N-acetylmuramoyl-(N-acetylglucosamine)-L-alanyl-D-glutamyl-meso-2,6-diaminopimeloyl-D-alanyl-D-alanine + UDP (R05032, EC 2.4.1.227). Catalysed by UDP-N-acetylglucosamine--N-acetylmuramyl-(pentapeptide) pyrophosphoryl-undecaprenol N-acetylglucosamine transferase: OCU_23040.
UDP-glucose <=> D-Glucose 1-phosphate. UDP-glucose + H2O <=> UMP + D-Glucose 1-phosphate (R00287, EC 3.6.1.9). Catalysed by nucleoside triphosphate diphosphatase: OCU_10510.
